1118054.3 (emmamglass/ProbioticsAndWomensHealth): Metabolism of xenobiotics by cytochrome P450
Organism: Brevibacillus massiliensis
20 reactions and 8 genes.
The model file names no subsystems; reactions are grouped by the subsystem or pathway that their identifiers have in BiGG, VMH, KEGG or MetaCyc, so a group may be only a fragment of its pathway.
The model names genes by KEGG entries, such as bagr:BA6348_08120. These are probably homologs, not this organism's own genes.

- Chloral hydrate + NADH + H+ <=> Trichloroethanol + H2O + NAD in the cytosol. Trichloroethanol:NAD+ oxidoreductase (EC 1.1.1.1), encoded by bagr:BA6348_08120 or rle:pRL120602 or pasa:BAOM_1983 or reh:H16_B1699 or rpc:RPC_2974 or bbe:BBR47_08010.
- 2,3-Epoxyaflatoxin B1 + GSH <=> Aflatoxin B1exo-8,9-epoxide-GSH in the cytosol. glutathione-S-transferase (EC 2.5.1.18), encoded by hsi:BOX17_13615 or synr:KR49_03605.
- 2,2-Dichlorooxirane + GSH <=> 2-(S-Glutathionyl)acetyl chloride + H+ + Cl- in the cytosol. 1,1-Dichloroethylene-Epoxide:Glutathione S-(Chloroepoxyethyl)Transferase [2-(S-Glutathionyl)Acetyl-Chloride-Forming] (EC 2.5.1.18), encoded by hsi:BOX17_13615 or synr:KR49_03605.
- TCE + GSH <=> DCVG + H+ + Cl- in the cytosol. Trichloroethene:Glutathione S-(1,2-Dichlorovinyl)Transferase (EC 2.5.1.18), encoded by hsi:BOX17_13615 or synr:KR49_03605.
- GSH + 2-(S-Glutathionyl)acetyl chloride <=> 2-(S-Glutathionyl)acetyl glutathione + H+ + Cl- in the cytosol. 2-(S-Glutathionyl)Acetyl-Chloride:Glutathione 2-(S-Glutathionyl)Acetyltransferase (EC 2.5.1.18), encoded by hsi:BOX17_13615 or synr:KR49_03605.
- Chloroacetyl chloride + GSH <=> S-(2-Chloroacetyl)glutathione + H+ + Cl- in the cytosol. Chloroacetyl-Chloride:Glutathione S-Chloroacetyltransferase (EC 2.5.1.18), encoded by hsi:BOX17_13615 or synr:KR49_03605.
- 1-Nitronaphthalene-5,6-oxide + GSH <=> 1-Nitro-5-hydroxy-6-glutathionyl-5,6-dihydronaphthalene in the cytosol. 1-Nitro-5-Hydroxy-6-Glutathionyl-5,6-Dihydronaphthalene Glutathione-Lyase (Epoxide-Forming) (EC 2.5.1.18), encoded by hsi:BOX17_13615 or synr:KR49_03605.
- 1-Nitronaphthalene-7,8-oxide + GSH <=> 1-Nitro-7-hydroxy-8-glutathionyl-7,8-dihydronaphthalene in the cytosol. 1-Nitro-7-Hydroxy-8-Glutathionyl-7,8-Dihydronaphthalene Glutathione-Lyase (Epoxide-Forming) (EC 2.5.1.18), encoded by hsi:BOX17_13615 or synr:KR49_03605.
- Bromobenzene-2,3-oxide + GSH <=> 2,3-Dihydro-2-S-glutathionyl-3-hydroxy bromobenzene in the cytosol. 2,3-Dihydro-2-S-Glutathionyl-3-Hydroxy Bromobenzene Glutathione-Lyase (Epoxide-Forming) (EC 2.5.1.18), encoded by hsi:BOX17_13615 or synr:KR49_03605.
- Benzo[a]pyrene-cis-7,8-dihydrodiol + GSH <=> 7,8-Dihydro-7-hydroxy-8-S-glutathionyl-benzo[a]pyrene + H2O in the cytosol. 7,8-dihydro-7-hydroxy-8-S-glutathionyl-benzo[a]pyrene hydrolase (EC 2.5.1.18), encoded by hsi:BOX17_13615 or synr:KR49_03605.
- (1S,2R)-Naphthalene epoxide + GSH <=> (1S)-Hydroxy-(2S)-glutathionyl-1,2-dihydronaphthalene in the cytosol. (1S)-Hydroxy-(2S)-Glutathionyl-1,2-Dihydronaphthalene Glutathione-Lyase (Epoxide-Forming) (EC 2.5.1.18), encoded by hsi:BOX17_13615 or synr:KR49_03605.
- 2,2-Dichloroacetaldehyde + GSH <=> S-(2,2-Dichloro-1-hydroxy)ethyl glutathione in the cytosol. S-(2,2-Dichloro-1-Hydroxy)Ethyl-Glutathione 2,2-Dichloroacetaldehyde-Lyase (Glutathione-Forming) (EC 2.5.1.18), encoded by hsi:BOX17_13615 or synr:KR49_03605.
- Benzo[a]pyrene-4,5-oxide + GSH <=> 4,5-Dihydro-4-hydroxy-5-S-glutathionyl-benzo[a]pyrene in the cytosol. 4,5-Dihydro-4-Hydroxy-5-S-Glutathionyl-Benzo[A]Pyrene Glutathione-Lyase (Epoxide-Forming) (EC 2.5.1.18), encoded by hsi:BOX17_13615 or synr:KR49_03605.
- 2-Bromoacetaldehyde + GSH <=> HBr + S-(Formylmethyl)glutathione + H+ in the cytosol. 2-Bromoacetaldehyde:Glutathione S-(Formylmethyl)Transferase (EC 2.5.1.18), encoded by hsi:BOX17_13615 or synr:KR49_03605.
- 1,2-Dibromoethane + GSH <=> Glutathione episulfonium ion + H+ + 2 HBr in the cytosol. 1,2-Dibromoethane:Glutathione Ethylenetransferase (EC 2.5.1.18), encoded by hsi:BOX17_13615 or synr:KR49_03605.
- GSH + (1S,2R)-Naphthalene epoxide <=> (1R)-Glutathionyl-(2R)-hydroxy-1,2-dihydronaphthalene in the cytosol. (1R)-Glutathionyl-(2R)-Hydroxy-1,2-Dihydronaphthalene Glutathione-Lyase (Epoxide-Forming) (EC 2.5.1.18), encoded by hsi:BOX17_13615 or synr:KR49_03605.
- Bromobenzene-3,4-oxide + GSH <=> 3,4-Dihydro-3-hydroxy-4-S-glutathionyl bromobenzene in the cytosol. 3,4-Dihydro-3-Hydroxy-4-S-Glutathionyl Bromobenzene Glutathione-Lyase (Epoxide-Forming) (EC 2.5.1.18), encoded by hsi:BOX17_13615 or synr:KR49_03605.
- GSH + 1-Nitronaphthalene-5,6-oxide <=> 1-Nitro-5-glutathionyl-6-hydroxy-5,6-dihydronaphthalene in the cytosol. 1-Nitro-5-Glutathionyl-6-Hydroxy-5,6-Dihydronaphthalene Glutathione-Lyase (Epoxide-Forming) (EC 2.5.1.18), encoded by hsi:BOX17_13615 or synr:KR49_03605.
- (1R,2S)-Naphthalene epoxide + GSH <=> (1R)-Hydroxy-(2R)-glutathionyl-1,2-dihydronaphthalene in the cytosol. (1R)-Hydroxy-(2R)-Glutathionyl-1,2-Dihydronaphthalene Glutathione-Lyase (Epoxide-Forming) (EC 2.5.1.18), encoded by hsi:BOX17_13615 or synr:KR49_03605.
- GSH + 1-Nitronaphthalene-7,8-oxide <=> 1-Nitro-7-glutathionyl-8-hydroxy-7,8-dihydronaphthalene in the cytosol. 1-Nitro-7-Glutathionyl-8-Hydroxy-7,8-Dihydronaphthalene Glutathione-Lyase (Epoxide-Forming) (EC 2.5.1.18), encoded by hsi:BOX17_13615 or synr:KR49_03605.

Genes: bagr:BA6348_08120, rle:pRL120602, pasa:BAOM_1983, reh:H16_B1699, rpc:RPC_2974, bbe:BBR47_08010, hsi:BOX17_13615, synr:KR49_03605